One subsystem of FNEB6-bin-10 (celawson87/reverseEcology), a genome-scale metabolic model of an organism or community that the file does not name: 13 reactions and 19 genes.
The model file names no subsystems; reactions are grouped by the subsystem or pathway that their identifiers have in BiGG, VMH, KEGG or MetaCyc, so a group may be only a fragment of its pathway.

- NADPH + H+ + 1-Hydroxy-2-methyl-2-butenyl 4-diphosphate => H2O + NADP + DMAPP in the cytosol. dimethyallyl diphosphate:NADP+ oxidoreductase (EC 1.17.1.2), encoded by FNEB6-bin-10_CDS_11517 or FNEB6-bin-10_CDS_11763.
- Isopentenyldiphosphate + DMAPP => PPi + H+ + Geranyldiphosphate in the cytosol. Dimethylallyl-diphosphate:isopentenyl-diphosphate (EC 2.5.1.1), encoded by FNEB6-bin-10_CDS_10922.
- Isopentenyldiphosphate + Geranyldiphosphate => PPi + H+ + Farnesyldiphosphate in the cytosol. Geranyl-diphosphate:isopentenyl-diphosphate geranyltrans-transferase (EC 2.5.1.10), encoded by FNEB6-bin-10_CDS_10922 or FNEB6-bin-10_CDS_10922.
- Isopentenyldiphosphate + Farnesyldiphosphate => PPi + H+ + Geranylgeranyl diphosphate in the cytosol. trans trans Farnesyl diphosphate isopentenyl diphosphate farnesyltranstransferase (EC 2.5.1.29), encoded by FNEB6-bin-10_CDS_13229 or FNEB6-bin-10_CDS_11754.
- 8 Isopentenyldiphosphate + Farnesyldiphosphate <=> 8 PPi + 8 H+ + Bactoprenyl diphosphate in the cytosol. Undecaprenyl diphosphate synthase (EC 2.5.1.31), encoded by FNEB6-bin-10_CDS_9248.
- NADP + 2-C-methyl-D-erythritol4-phosphate <=> NADPH + H+ + 1-deoxy-D-xylulose5-phosphate in the cytosol. 1-Deoxy-D-xylulose-5-phosphate isomeroreductase (EC 1.1.1.267), encoded by FNEB6-bin-10_CDS_2010.
- NADH + H+ + 1-Hydroxy-2-methyl-2-butenyl 4-diphosphate => H2O + NAD + DMAPP in the cytosol. 1-hydroxy-2-methyl-2-(E)-butenyl 4-diphosphate reductase (dmpp) (EC 1.17.1.2), encoded by FNEB6-bin-10_CDS_11763 or FNEB6-bin-10_CDS_11517.
- ATP + Mevalonic acid <=> ADP + H+ + 5-phosphomevalonate in the cytosol. ATP:(R)-mevalonate 5-phosphotransferase (EC 2.7.1.36), encoded by FNEB6-bin-10_CDS_12594.
- NADH + H+ + 1-Hydroxy-2-methyl-2-butenyl 4-diphosphate => H2O + NAD + Isopentenyldiphosphate in the cytosol. isopentenyl diphosphate NAD oxidoreductase (EC 1.17.1.2), encoded by FNEB6-bin-10_CDS_11517 or FNEB6-bin-10_CDS_11763.
- CTP + 2-C-methyl-D-erythritol4-phosphate <=> PPi + 4--cytidine5-diphospho-2-C-methyl-D-erythritol in the cytosol. CTP: 2-C-Methyl-D-erythritol 4-phosphate cytidylyltransferase (EC 2.7.7.60), encoded by FNEB6-bin-10_CDS_10548.
- ATP + 4--cytidine5-diphospho-2-C-methyl-D-erythritol <=> ADP + H+ + 2-phospho-4--cytidine5-diphospho-2-C-methyl-D-erythritol in the cytosol. ATP 4 Cytidine 5 diphospho 2 C methyl D erythritol 2 phosphotransferase (EC 2.7.1.148), encoded by FNEB6-bin-10_CDS_7493.
- 2-phospho-4--cytidine5-diphospho-2-C-methyl-D-erythritol <=> CMP + 2-C-methyl-D-erythritol2-4-cyclodiphosphate in the cytosol. 2 Phospho 4 cytidine 5 diphospho 2 C methyl D erythritol CMP lyase cyclizing (EC 4.6.1.12), encoded by FNEB6-bin-10_CDS_10548 or (FNEB6-bin-10_CDS_8931 or FNEB6-bin-10_CDS_8926 or FNEB6-bin-10_CDS_13540 or FNEB6-bin-10_CDS_8661 or FNEB6-bin-10_CDS_12700 or FNEB6-bin-10_CDS_10849 or FNEB6-bin-10_CDS_10150 or FNEB6-bin-10_CDS_12627 or FNEB6-bin-10_CDS_11239).
- NADPH + H+ + 1-Hydroxy-2-methyl-2-butenyl 4-diphosphate => H2O + NADP + Isopentenyldiphosphate in the cytosol. isopentenyl-diphosphate:NAD(P)+ oxidoreductase (EC 1.17.1.2), encoded by FNEB6-bin-10_CDS_11763 or FNEB6-bin-10_CDS_11517.

Subsystem: Terpenoid backbone biosynthesis